One subsystem of SRR9275262.asm1 (Gibbons-Lab/2021_microbiome_course_data), a genome-scale metabolic model of an organism or community that the file does not name: 125 reactions and 87 genes.
The model file names no subsystems; reactions are grouped by the subsystem or pathway that their identifiers have in BiGG, VMH, KEGG or MetaCyc, so a group may be only a fragment of its pathway.

- 3 AMP [extracellular space] + H+ [extracellular space] -> 3 AMP [cytosol] + H+ [cytosol]. 3  AMP transport inout via proton symport, no gene assigned.
- 3 CMP [extracellular space] + H+ [extracellular space] -> 3 CMP [cytosol] + H+ [cytosol]. 3  CMP transport in via proton symport, no gene assigned.
- 3 methylbutanoic acid [cytosol] + H+ [cytosol] <-> 3 methylbutanoic acid [extracellular space] + H+ [extracellular space]. 3 methylbutanoic acid transport H symport, no gene assigned.
- 3 UMP [extracellular space] + H+ [extracellular space] -> 3 UMP [cytosol] + H+ [cytosol]. 3  UMP transport in via proton symport, no gene assigned.
- Trans 4 Hydroxy L proline [extracellular space] <-> Trans 4 Hydroxy L proline [cytosol]. Trans-4-Hydroxy-L-proline transport (transport mechanism unknown - evidence from biolog data), no gene assigned.
- 5-Methylthio-D-ribose [extracellular space] + H+ [extracellular space] -> 5-Methylthio-D-ribose [cytosol] + H+ [cytosol]. 5 Methylthio D ribose transport inout via proton symport, no gene assigned.
- L-Alanine [extracellular space] + ATP [cytosol] + H2O [cytosol] -> ADP [cytosol] + L-Alanine [cytosol] + H+ [cytosol] + Phosphate [cytosol]. L-alanine transport via ABC system, encoded by k141_115_11 or k141_128_7 or k141_154_79 or k141_81_19.
- L-Arabinose [extracellular space] + H+ [extracellular space] -> L-Arabinose [cytosol] + H+ [cytosol]. L-arabinose transport via proton symport, encoded by k141_25_47 or k141_27_11.
- L-Asparagine [extracellular space] + H+ [extracellular space] -> L-Asparagine [cytosol] + H+ [cytosol]. L asparagine reversible transport via proton symport, encoded by k141_61_61.
- Arsenate [cytosol] -> Arsenate [extracellular space]. Arsenate transporter, no gene assigned.
- L-Aspartate [extracellular space] + ATP [cytosol] + H2O [cytosol] -> ADP [cytosol] + L-Aspartate [cytosol] + H+ [cytosol] + Phosphate [cytosol]. L-aspartate transport via ABC system (EC 3.6.3.21), encoded by k141_115_11 or k141_128_7 or k141_81_19 or k141_99_79.
- L-Aspartate [extracellular space] + H+ [extracellular space] -> L-Aspartate [cytosol] + H+ [cytosol]. L aspartate reversible transport via proton symport, encoded by k141_61_61.
- ATP [cytosol] + Biotin [extracellular space] + H2O [cytosol] -> ADP [cytosol] + Biotin [cytosol] + H+ [cytosol] + Phosphate [cytosol]. Biotin ABC transporter, encoded by k141_95_95 and k141_98_54.
- ATP [cytosol] + Calcium [cytosol] + H2O [cytosol] -> ADP [cytosol] + Calcium [extracellular space] + H+ [cytosol] + Phosphate [cytosol]. Calcium efflux  via ABC system (EC 3.6.3.8), encoded by k141_36_120.
- 2 Ferrocytochrome c C42H53FeN8O6S2 [cytosol] + Hydrogen peroxide [periplasm] -> 2 Ferricytochrome c C42H52FeN8O6S2 [cytosol] + 2 H2O [periplasm]. Cytochrome c peroxidase, no gene assigned.
- ATP [cytosol] + Cadmium [cytosol] + H2O [cytosol] -> ADP [cytosol] + Cadmium [extracellular space] + H+ [cytosol] + Phosphate [cytosol]. Cadmium transport out via ABC system (EC 3.6.3.3, 3.6.3.46), encoded by k141_161_20 or k141_40_71.
- ATP [cytosol] + Choline sulfate [extracellular space] + H2O [cytosol] -> ADP [cytosol] + Choline sulfate [cytosol] + H+ [cytosol] + Phosphate [cytosol]. Choline sulfate transport in via ABC system, encoded by k141_30_42.
- Chromate [cytosol] + H+ [extracellular space] -> Chromate [extracellular space] + H+ [cytosol]. Chromate transport out via proton antiport, encoded by k141_103_73.
- Cytosine [extracellular space] + H+ [extracellular space] -> Cytosine [cytosol] + H+ [cytosol]. Cytosine transport in via proton symport, no gene assigned.
- Cys Gly [extracellular space] + H+ [extracellular space] -> Cys Gly [cytosol] + H+ [cytosol]. Cys Gly transport in via symport, no gene assigned.
- ATP [cytosol] + L-Cysteine [extracellular space] + H2O [cytosol] -> ADP [cytosol] + L-Cysteine [cytosol] + H+ [cytosol] + Phosphate [cytosol]. L-cysteine transport via ABC system (EC 3.6.3.21), encoded by k141_115_11 or k141_128_7 or k141_81_19 or k141_99_79.
- Chloride [extracellular space] <-> Chloride [cytosol]. Major Facilitator(MFS) TCDB:2.A.1.14.6, encoded by k141_162_5.
- D-Alanine [extracellular space] + H+ [extracellular space] -> D-Alanine [cytosol] + H+ [cytosol]. D-alanine transport via proton symport, encoded by k141_81_71.
- Dodecanoate (n-C12:0) [periplasm] + H+ [periplasm] -> Dodecanoate (n-C12:0) [cytosol] + H+ [cytosol]. Dodecanoate transport via proton symport, no gene assigned.
- 5'-deoxyribose [cytosol] -> 5'-deoxyribose [extracellular space]. 5-Deoxy-D-ribose transport by diffusion, no gene assigned.
- H+ [extracellular space] + D-Serine [extracellular space] -> H+ [cytosol] + D-Serine [cytosol]. D-serine transport via proton symport, encoded by k141_81_71.
- 1-deoxy-D-xylulose [extracellular space] <-> 1-deoxy-D-xylulose [periplasm]. 1-deoxy-d-xyluose transport, no gene assigned.
- ATP [cytosol] + Fe2+ [extracellular space] + H2O [cytosol] -> ADP [cytosol] + Fe2+ [cytosol] + H+ [cytosol] + Phosphate [cytosol]. Iron (II) transport via ABC system, encoded by k141_168_24 or k141_45_71.
- ATP [cytosol] + Iron (Fe3+) [extracellular space] + H2O [cytosol] -> ADP [cytosol] + Iron (Fe3+) [cytosol] + H+ [cytosol] + Phosphate [cytosol]. Iron (III) transport via ABC system (EC 3.6.3.30), encoded by k141_12_219 or k141_168_24 or k141_81_40 or k141_81_41 or k141_92_13 or (k141_168_24 and k141_81_41).
- ATP [cytosol] + 2 Citrate [extracellular space] + Iron (Fe3+) [extracellular space] + H2O [cytosol] -> ADP [cytosol] + 2 Citrate [cytosol] + Iron (Fe3+) [cytosol] + H+ [cytosol] + Phosphate [cytosol]. Iron  III  dicitrate transport via ABC system, encoded by k141_170_21 or k141_45_19 or k141_61_2 or k141_81_40 or (k141_168_25 and k141_44_4) or (k141_168_25 and k141_45_19) or (k141_168_25 and k141_81_40).
- D-Fructose [periplasm] + H+ [periplasm] -> D-Fructose [cytosol] + H+ [cytosol]. D-fructose transport in via proton symport (periplasm), encoded by k141_25_47.
- D Galactarate [extracellular space] + H+ [extracellular space] -> D Galactarate [cytosol] + H+ [cytosol]. Galactarate transport in via proton symport, encoded by k141_143_122.
- ATP [cytosol] + Galactomannan(n=4 repeat units mannose, alpha-1,4 man) [extracellular space] + H2O [cytosol] -> ADP [cytosol] + Galactomannan(n=4 repeat units mannose, alpha-1,4 man) [cytosol] + H+ [cytosol] + Phosphate [cytosol]. Galactomannan transport via ABC system, encoded by k141_154_81.
- ATP [cytosol] + Galactomannan(n=6 repeat units mannose, alpha-1,4 man) [extracellular space] + H2O [cytosol] -> ADP [cytosol] + Galactomannan(n=6 repeat units mannose, alpha-1,4 man) [cytosol] + H+ [cytosol] + Phosphate [cytosol]. Galactomannan transport via ABC system, encoded by k141_154_81.
- Galactitol [extracellular space] + Phosphoenolpyruvate [cytosol] -> Galactitol 1-phosphate [cytosol] + Pyruvate [cytosol]. Galactitol transport via PEP:Pyr PTS, encoded by k141_143_124.
- D-Galacturonate [extracellular space] + H+ [extracellular space] -> D-Galacturonate [cytosol] + H+ [cytosol]. D-galacturonate transport via proton symport, reversible, encoded by k141_143_122.
- D-Galactose [extracellular space] + H+ [extracellular space] -> D-Galactose [cytosol] + H+ [cytosol]. D galactose transport in via proton symport, encoded by k141_164_22 or k141_25_47.
- ATP [cytosol] + Glucomannan (n=4 repeat units, glc beta-1,4 man) [extracellular space] + H2O [cytosol] -> ADP [cytosol] + Glucomannan (n=4 repeat units, glc beta-1,4 man) [cytosol] + H+ [cytosol] + Phosphate [cytosol]. Glucomannan transport via ABC system, encoded by k141_154_81.
- ATP [cytosol] + Glucomannan (n=6 repeat units, glc beta-1,4 man) [extracellular space] + H2O [cytosol] -> ADP [cytosol] + Glucomannan (n=6 repeat units, glc beta-1,4 man) [cytosol] + H+ [cytosol] + Phosphate [cytosol]. Glucomannan transport via ABC system, encoded by k141_154_81.
- D-Glucuronate [extracellular space] + H+ [extracellular space] -> D-Glucuronate [cytosol] + H+ [cytosol]. D-glucuronate transport via proton symport, reversible, encoded by k141_143_122.
- ATP [cytosol] + L-Glutamine [extracellular space] + H2O [cytosol] -> ADP [cytosol] + L-Glutamine [cytosol] + H+ [cytosol] + Phosphate [cytosol]. L-glutamine transport via ABC system (EC 3.6.3.21), encoded by k141_115_11 or k141_128_7 or k141_129_20 or k141_81_19 or k141_99_79.
- ATP [cytosol] + Beta-1,3/1,4-glucan (Barley, n=6, Glc beta1->3,4 Glc) [extracellular space] + H2O [cytosol] -> ADP [cytosol] + Beta-1,3/1,4-glucan (Barley, n=6, Glc beta1->3,4 Glc) [cytosol] + H+ [cytosol] + Phosphate [cytosol]. Glucan transport via ATP transporter, no gene assigned.
- ATP [cytosol] + Beta-1,3/1,4-glucan (Barley, n=4, Glc beta1->3,4 Glc) [extracellular space] + H2O [cytosol] -> ADP [cytosol] + Beta-1,3/1,4-glucan (Barley, n=4, Glc beta1->3,4 Glc) [cytosol] + H+ [cytosol] + Phosphate [cytosol]. Glucan transport via ATP transporter, no gene assigned.
- ATP [cytosol] + L-Glutamate [extracellular space] + H2O [cytosol] -> ADP [cytosol] + L-Glutamate [cytosol] + H+ [cytosol] + Phosphate [cytosol]. L-glutamate transport via ABC system (EC 3.6.3.21), encoded by k141_115_11 or k141_128_7 or k141_50_33 or k141_81_19 or k141_99_79.
- ATP [cytosol] + Glycine betaine [extracellular space] + H2O [cytosol] -> ADP [cytosol] + Glycine betaine [cytosol] + H+ [cytosol] + Phosphate [cytosol]. Glycine betaine transport via ABC system, encoded by k141_30_42 or (k141_30_42 and k141_30_43) or (k141_30_42 and k141_30_43 and k141_30_44) or (k141_30_42 and k141_30_43 and k141_72_166).
- ATP [cytosol] + Glycine [periplasm] + H2O [cytosol] -> ADP [cytosol] + Glycine [cytosol] + H+ [cytosol] + Phosphate [cytosol]. Glycine transport via ABC system, encoded by k141_154_79 or k141_154_81.
- ATP [cytosol] + Reduced glutathione [extracellular space] + H2O [cytosol] -> ADP [cytosol] + Reduced glutathione [cytosol] + H+ [cytosol] + Phosphate [cytosol]. Glutathione transport, encoded by k141_99_79.
- Hydrogen sulfide [cytosol] <-> Hydrogen sulfide [extracellular space]. H2s transport (diffusion), spontaneous (no gene).
- ATP [cytosol] + H2O [cytosol] + Protoheme [extracellular space] -> ADP [cytosol] + H+ [cytosol] + Protoheme [cytosol] + Phosphate [cytosol]. Heme transport via ABC system (EC 3.6.3.41), encoded by k141_12_276.
- ATP [cytosol] + H2O [cytosol] + Hexanesulfonate [extracellular space] -> ADP [cytosol] + H+ [cytosol] + Hexanesulfonate [cytosol] + Phosphate [cytosol]. Hexanesulfonate transport via ABC system, encoded by k141_61_22.
- ATP [cytosol] + H2O [cytosol] + L-Histidine [extracellular space] -> ADP [cytosol] + H+ [cytosol] + L-Histidine [cytosol] + Phosphate [cytosol]. L-histidine transport via ABC system (EC 3.6.3.21), encoded by k141_115_11 or k141_128_7 or k141_154_81 or k141_81_19.
- 4-Amino-5-hydroxymethyl-2-methylpyrimidine [extracellular space] + ATP [cytosol] + H2O [cytosol] -> 4-Amino-5-hydroxymethyl-2-methylpyrimidine [cytosol] + ADP [cytosol] + H+ [cytosol] + Phosphate [cytosol]. Hydroxymethl pyrimidine phosphate ABC transport, encoded by k141_103_76 or k141_45_19.
- ATP [cytosol] + H2O [cytosol] + L-Isoleucine [extracellular space] -> ADP [cytosol] + H+ [cytosol] + L-Isoleucine [cytosol] + Phosphate [cytosol]. L-isoleucine transport via ABC system, encoded by k141_115_11 or k141_128_7 or k141_154_79 or k141_81_19.
- H+ [extracellular space] + Myo-Inositol [extracellular space] -> H+ [cytosol] + Myo-Inositol [cytosol]. Inositol transport in via proton symport, encoded by k141_25_47.
- ATP [cytosol] + H2O [cytosol] + L-Leucine [extracellular space] -> ADP [cytosol] + H+ [cytosol] + L-Leucine [cytosol] + Phosphate [cytosol]. L-leucine transport via ABC system, encoded by k141_115_11 or k141_128_7 or k141_154_79 or k141_81_19.
- H+ [extracellular space] + L-Leucine [extracellular space] -> H+ [cytosol] + L-Leucine [cytosol]. L leucine reversible transport via proton symport, encoded by k141_143_182.
- ATP [cytosol] + H2O [cytosol] + Laminaribiose [extracellular space] -> ADP [cytosol] + H+ [cytosol] + Laminaribiose [cytosol] + Phosphate [cytosol]. Laminoribiose transport via ABC-transporter, no gene assigned.
- ATP [cytosol] + H2O [cytosol] + Maltotriose [extracellular space] -> ADP [cytosol] + H+ [cytosol] + Maltotriose [cytosol] + Phosphate [cytosol]. Maltotriose transport via ABC system (EC 3.6.3), no gene assigned.
- D-Malate [extracellular space] <-> D-Malate [cytosol]. D-Malate transport (transport mechanism unknown - evidence from biolog data), no gene assigned.
- H+ [extracellular space] + L-Malate [extracellular space] -> H+ [cytosol] + L-Malate [cytosol]. L malate reversible transport via proton symport, encoded by k141_61_61.
- ATP [cytosol] + H2O [cytosol] + Mannotetraose [extracellular space] -> ADP [cytosol] + H+ [cytosol] + Mannotetraose [cytosol] + Phosphate [cytosol]. Mannotetraose transport via ABC transporter, no gene assigned.
- ATP [cytosol] + H2O [cytosol] + L-Methionine [extracellular space] -> ADP [cytosol] + H+ [cytosol] + L-Methionine [cytosol] + Phosphate [cytosol]. L-methionine transport via ABC system, encoded by k141_115_11 or k141_128_7 or k141_147_5 or k141_30_42 or k141_81_19 or k141_9_42.
- 4 H+ [cytosol] + Sodium [cytosol] + NADH [cytosol] + Ubiquinone-8 [cytosol] -> 3 H+ [periplasm] + Sodium [periplasm] + NAD+ [cytosol] + Ubiquinol-8 [cytosol]. NADH: quinone oxidoreductas, NQR-type, encoded by k141_30_10 and k141_30_11 and k141_30_7 and k141_30_9.
- Potassium [periplasm] + Sodium [periplasm] -> Potassium [cytosol] + Sodium [cytosol]. Potassium/sodium symport system (periplasm), encoded by k141_98_84.
- Potassium [extracellular space] <-> Potassium [cytosol]. Potassium transport via uniport (facilitated diffusion), encoded by k141_26_44.
- Potassium [cytosol] + Sodium [extracellular space] -> Potassium [extracellular space] + Sodium [cytosol]. NAKtr, encoded by k141_100_57.
- ATP [cytosol] + H2O [cytosol] + Potassium [extracellular space] -> ADP [cytosol] + H+ [cytosol] + Potassium [cytosol] + Phosphate [cytosol]. Potassium ABC transporter (EC 3.6.3.10, 3.6.3.12), encoded by k141_154_57 or k141_30_38 or k141_30_39 or (k141_30_38 and k141_30_39) or (k141_30_37 and k141_30_38 and k141_30_39).
- 2 H+ [extracellular space] + Sodium [cytosol] -> 2 H+ [cytosol] + Sodium [extracellular space]. Sodium proton antiporter (H:NA is 2), encoded by k141_143_80 or k141_99_90 or (k141_131_24 and k141_99_90) or (k141_143_79 and k141_143_80).
- H+ [periplasm] + Ammonium [periplasm] -> H+ [cytosol] + Ammonium [cytosol]. Ammonia ireversible transport (periplasm), encoded by k141_72_12.
- Oxalate [extracellular space] <-> Oxalate [cytosol]. OXAt_1, no gene assigned.
- Pimelate [extracellular space] -> Pimelate [cytosol]. PIMEtr, no gene assigned.
- ATP [cytosol] + H2O [cytosol] + Phosphate [extracellular space] -> ADP [cytosol] + H+ [cytosol] + 2 Phosphate [cytosol]. Phosphate transport via ABC system (EC 3.6.3.27), encoded by k141_170_23 or k141_72_74 or k141_72_75 or k141_72_76 or (k141_72_74 and k141_72_76) or (k141_72_75 and k141_72_76) or (k141_72_73 and k141_72_74 and k141_72_76) or (k141_72_74 and k141_72_75 and k141_72_76) or (k141_72_73 and k141_72_74 and k141_72_75 and k141_72_76).
- 3 Sodium [extracellular space] + Phosphate [extracellular space] -> 3 Sodium [cytosol] + Phosphate [cytosol]. Phosphate transport in/out via three Na+ symporter, encoded by k141_94_7.
- H2O [cytosol] + Sodium [cytosol] + Diphosphate [cytosol] -> H+ [cytosol] + Sodium [extracellular space] + 2 Phosphate [cytosol]. Inorganic diphosphatase (sodium translocation), encoded by k141_115_66.
- ATP [cytosol] + H2O [cytosol] + Diphosphate [extracellular space] -> ADP [cytosol] + H+ [cytosol] + Phosphate [cytosol] + Diphosphate [cytosol]. Diphosphate transport in via ABC system, encoded by k141_72_73 and k141_72_74 and k141_72_76.
- H+ [extracellular space] + Diphosphate [extracellular space] -> H+ [cytosol] + Diphosphate [cytosol]. Diphosphate transporter,, encoded by k141_170_23.
- ATP [cytosol] + H2O [cytosol] + L-Proline [extracellular space] -> ADP [cytosol] + H+ [cytosol] + Phosphate [cytosol] + L-Proline [cytosol]. L-proline transport via ABC system, encoded by k141_115_11 or k141_128_7 or k141_12_219 or k141_30_42 or k141_81_19 or (k141_30_42 and k141_30_43) or (k141_30_42 and k141_30_43 and k141_30_44).
- ATP [cytosol] + H2O [cytosol] + Putrescine [extracellular space] -> ADP [cytosol] + H+ [cytosol] + Phosphate [cytosol] + Putrescine [cytosol]. Putrescine transport via ABC system (EC 3.6.3.31), encoded by k141_92_13 or (k141_92_13 and k141_92_14 and k141_92_15) or (k141_92_13 and k141_92_15 and k141_92_16) or (k141_92_13 and k141_92_14 and k141_92_15 and k141_92_16).
- H+ [extracellular space] + Raffinose [extracellular space] -> H+ [cytosol] + Raffinose [cytosol]. Raffinose transport in via proton symport, no gene assigned.
- H+ [extracellular space] + Riboflavin C17H20N4O6 [extracellular space] -> H+ [cytosol] + Riboflavin C17H20N4O6 [cytosol]. Riboflavin transport in via proton symport, encoded by k141_95_95 and k141_98_54.
- Salicylate [extracellular space] <-> Salicylate [cytosol]. SALCt, no gene assigned.
- ATP [cytosol] + H2O [cytosol] + L-Serine [periplasm] -> ADP [cytosol] + H+ [cytosol] + Phosphate [cytosol] + L-Serine [cytosol]. L-serine transport via ABC system (periplasm), encoded by k141_154_79.
- ATP [cytosol] + H2O [cytosol] + Iron bound extracellular staphyloferrin A [extracellular space] -> ADP [cytosol] + Fe2+ [cytosol] + H+ [cytosol] + Phosphate [cytosol] + Staphyloferrin A [cytosol]. Siderophore Mediated Iron Acquisition: Staphyloferrin B transport via ABC, encoded by k141_168_24.
- ATP [cytosol] + H2O [cytosol] + Staphyloferrin A [cytosol] -> ADP [cytosol] + H+ [cytosol] + Phosphate [cytosol] + Staphyloferrin A [extracellular space]. Siderophore Mediated Iron Acquisition: Staphyloferrin A export, encoded by k141_168_24.
- H+ [extracellular space] + Sulfate [extracellular space] -> H+ [cytosol] + Sulfate [cytosol]. Sulfate transport in via proton symport, encoded by k141_12_256.
- ATP [cytosol] + H2O [cytosol] + Spermidine [extracellular space] -> ADP [cytosol] + H+ [cytosol] + Phosphate [cytosol] + Spermidine [cytosol]. Spermidine transport via ABC system (EC 3.6.3.31), encoded by k141_92_13 or k141_92_15 or (k141_92_13 and k141_92_14 and k141_92_15) or (k141_92_13 and k141_92_15 and k141_92_16).
- ATP [cytosol] + H2O [cytosol] + Sulfate [extracellular space] -> ADP [cytosol] + H+ [cytosol] + Phosphate [cytosol] + Sulfate [cytosol]. Sulfate transport via ABC system (EC 3.6.3.25), encoded by k141_129_20 or k141_12_256 or k141_154_81.
- Sulfur [extracellular space] <-> Sulfur [cytosol]. Sulfur diffusion, spontaneous (no gene).
- D-tartrate [extracellular space] <-> D-tartrate [cytosol]. D-tartrate transport (transport mechanism unknown - evidence from biolog data), no gene assigned.
- ATP [cytosol] + H2O [cytosol] + Taurine [extracellular space] -> ADP [cytosol] + H+ [cytosol] + Phosphate [cytosol] + Taurine [cytosol]. Taurine transport via ABC system (EC 3.6.3.36), encoded by k141_61_22.
- H+ [extracellular space] + Urate [extracellular space] -> H+ [cytosol] + Urate [cytosol]. Urate permease, encoded by k141_169_69.
- H+ [extracellular space] + Uracil [extracellular space] -> H+ [cytosol] + Uracil [cytosol]. Uracil transport in via proton symport, encoded by k141_169_69.
- ATP [cytosol] + H2O [cytosol] + L-Valine [extracellular space] -> ADP [cytosol] + H+ [cytosol] + Phosphate [cytosol] + L-Valine [cytosol]. L-valine transport via ABC system, encoded by k141_115_11 or k141_128_7 or k141_154_79 or k141_81_19.
- H+ [extracellular space] + L-Valine [extracellular space] -> H+ [cytosol] + L-Valine [cytosol]. L valine reversible transport via proton symport, encoded by k141_143_182.
- H+ [extracellular space] + Xanthine [extracellular space] -> H+ [cytosol] + Xanthine [cytosol]. Xanthine transport in via proton symport, encoded by k141_169_69.
- ATP [cytosol] + H2O [cytosol] + Xylotriose [extracellular space] -> ADP [cytosol] + H+ [cytosol] + Phosphate [cytosol] + Xylotriose [cytosol]. Xylotriose ABC transport, no gene assigned.
- ATP [cytosol] + H2O [cytosol] + Xylan (4 backbone units, 1 glcur side chain) [extracellular space] -> ADP [cytosol] + H+ [cytosol] + Phosphate [cytosol] + Xylan (4 backbone units, 1 glcur side chain) [cytosol]. Oligo-xylan ABC transport, no gene assigned.
- ATP [cytosol] + H2O [cytosol] + Xylobiose [extracellular space] -> ADP [cytosol] + H+ [cytosol] + Phosphate [cytosol] + Xylobiose [cytosol]. Xylobiose ABC transport, no gene assigned.
- ATP [cytosol] + H2O [cytosol] + D-Xylose [extracellular space] -> ADP [cytosol] + H+ [cytosol] + Phosphate [cytosol] + D-Xylose [cytosol]. D-xylose transport via ABC system, encoded by k141_30_102.
- H+ [extracellular space] + D-Xylose [extracellular space] -> H+ [cytosol] + D-Xylose [cytosol]. D-xylose transport in via proton symport, encoded by k141_25_47.
- ATP [cytosol] + H2O [cytosol] + Zinc [extracellular space] -> ADP [cytosol] + H+ [cytosol] + Phosphate [cytosol] + Zinc [cytosol]. Zinc transport via ABC system (EC 3.6.3.5), encoded by k141_12_219 or k141_161_20 or (k141_12_218 and k141_12_219) or (k141_12_219 and k141_143_212) or (k141_143_212 and k141_30_88).
- Folate [extracellular space] -> Folate [cytosol]. Facilitated diffusion, encoded by k141_95_95 and k141_98_54.
- R Acetoin [extracellular space] + ATP [cytosol] + H2O [cytosol] -> R Acetoin [cytosol] + ADP [cytosol] + H+ [cytosol] + Phosphate [cytosol]. Acetoin transport via ABC system, encoded by k141_115_11 or (k141_44_4 and k141_50_33).
- R Acetoin [cytosol] + ATP [cytosol] + H2O [cytosol] -> R Acetoin [extracellular space] + ADP [cytosol] + H+ [cytosol] + Phosphate [cytosol]. Acetoin efflux  via ABC system, encoded by k141_44_4 and k141_50_33.
- ATP [cytosol] + Choline [extracellular space] + H2O [cytosol] -> ADP [cytosol] + Choline [cytosol] + H+ [cytosol] + Phosphate [cytosol]. Choline transport via ABC system, encoded by k141_30_42 or (k141_30_42 and k141_30_43 and k141_72_166).
- ATP [cytosol] + Choline [cytosol] + H2O [cytosol] -> ADP [cytosol] + Choline [extracellular space] + H+ [cytosol] + Phosphate [cytosol]. T00114b, encoded by k141_30_42.
- Co2+ [cytosol] <-> Co2+ [extracellular space]. Cobalt (Co+2) transport via diffusion (extracellular to cytoplasm), encoded by k141_12_203 or k141_146_65 or k141_170_28.
- ATP [cytosol] + Co2+ [extracellular space] + H2O [cytosol] -> ADP [cytosol] + Co2+ [cytosol] + H+ [cytosol] + Phosphate [cytosol]. Cobalt transport via ABC system, encoded by k141_12_276 or k141_138_11 or k141_61_22 or (k141_12_276 and k141_95_95).
- ATP [cytosol] + Copper [extracellular space] + H2O [cytosol] -> ADP [cytosol] + Copper [cytosol] + H+ [cytosol] + Phosphate [cytosol]. Copper transport via ABC system (EC 3.6.3.4), encoded by k141_40_71.
- ATP [cytosol] + Copper [cytosol] + H2O [cytosol] -> ADP [cytosol] + Copper [extracellular space] + H+ [cytosol] + Phosphate [cytosol]. Copper export via ATPase (EC 3.6.3.4), encoded by k141_40_71.
- L-Lactate [extracellular space] <-> L-Lactate [cytosol]. LACLt2, encoded by k141_170_18.
- 2 H+ [extracellular space] + L-Lactate [cytosol] + L-Malate [extracellular space] + Sodium [cytosol] -> 2 H+ [cytosol] + L-Lactate [extracellular space] + L-Malate [cytosol] + Sodium [extracellular space]. Malate HNa lactate antiporter, encoded by k141_131_24.
- ATP [cytosol] + H2O [cytosol] + D-Methionine [extracellular space] -> ADP [cytosol] + H+ [cytosol] + D-Methionine [cytosol] + Phosphate [cytosol]. D-methionine transport via ABC system, encoded by k141_128_7 or k141_147_5 or k141_30_42 or k141_9_42 or (k141_30_43 and k141_99_79).
- H+ [extracellular space] + D-Methionine [cytosol] -> H+ [cytosol] + D-Methionine [extracellular space]. Methionine antiporter, encoded by k141_40_100.
- ATP [cytosol] + H2O [cytosol] + Magnesium [extracellular space] -> ADP [cytosol] + H+ [cytosol] + Magnesium [cytosol] + Phosphate [cytosol]. Magnesium transport via ABC system (EC 3.6.3.2), encoded by k141_146_65.
- Magnesium [cytosol] <-> Magnesium [extracellular space]. Magnesium transport in/out via permease (no H+), encoded by k141_12_203 or k141_143_244 or k141_146_65 or k141_170_28 or k141_30_22.
- ATP [cytosol] + H2O [cytosol] + Manganese [extracellular space] -> ADP [cytosol] + H+ [cytosol] + Manganese [cytosol] + Phosphate [cytosol]. Manganese transport via ABC system (EC 3.6.3.35), encoded by k141_12_219 or k141_40_94 or (k141_12_219 and k141_143_212).
- 2 H+ [extracellular space] + Manganese [cytosol] -> 2 H+ [cytosol] + Manganese [extracellular space]. Mn2t, encoded by k141_61_16.
- H+ [extracellular space] + Manganese [extracellular space] -> H+ [cytosol] + Manganese [cytosol]. Manganese transport in via proton symport, encoded by k141_61_16.
- ATP [cytosol] + H2O [cytosol] + Molybdate [extracellular space] -> ADP [cytosol] + H+ [cytosol] + Molybdate [cytosol] + Phosphate [cytosol]. Molybdate transport via ABC system (EC 3.6.3.29), encoded by k141_147_5 and k141_92_15.
- ATP [cytosol] + H2O [cytosol] + Molybdate [cytosol] -> ADP [cytosol] + H+ [cytosol] + Molybdate [extracellular space] + Phosphate [cytosol]. T06232b (EC 3.6.3.29), encoded by k141_147_5 and k141_92_15.
- ATP [cytosol] + H2O [cytosol] + Nickel [extracellular space] -> ADP [cytosol] + H+ [cytosol] + Nickel [cytosol] + Phosphate [cytosol]. Nickel transport via ABC system (EC 3.6.3.24), encoded by k141_154_60 or k141_99_79.
- Nickel [cytosol] <-> Nickel [extracellular space]. Nickel transport in/out via permease(noH+), encoded by k141_170_28.
- ATP [cytosol] + H2O [cytosol] + D-Ribose [extracellular space] -> ADP [cytosol] + H+ [cytosol] + Phosphate [cytosol] + D-Ribose [cytosol]. D-ribose transport via ABC system (EC 3.6.3.17), encoded by k141_138_11 or k141_30_102 or (k141_154_9 and k141_30_102).
- ATP [cytosol] + H2O [cytosol] + D-Ribose [cytosol] -> ADP [cytosol] + H+ [cytosol] + Phosphate [cytosol] + D-Ribose [extracellular space]. D ribose transport out via ABC system, encoded by k141_138_11.

Genes: k141_115_11, k141_44_4, k141_50_33, k141_128_7, k141_154_79, k141_81_19, k141_25_47, k141_27_11, k141_61_61, k141_99_79, k141_95_95, k141_98_54, k141_36_120, k141_161_20, k141_40_71, k141_30_42, k141_30_43, k141_72_166, k141_12_203, k141_146_65, k141_170_28, k141_12_276, k141_138_11, k141_61_22, k141_103_73, k141_162_5, k141_81_71, k141_168_24, k141_45_71, k141_12_219, k141_81_40, k141_81_41, k141_92_13, k141_170_21, k141_45_19, k141_61_2, k141_168_25, k141_143_122, k141_154_81, k141_143_124, k141_164_22, k141_129_20, k141_30_44, k141_103_76, k141_154_57, k141_30_38, k141_30_39, k141_30_37, k141_26_44, k141_170_18, k141_143_182, k141_131_24, k141_147_5, k141_9_42, k141_40_100, k141_143_244, k141_30_22, k141_40_94, k141_143_212, k141_61_16, k141_92_15, k141_30_10, k141_30_11, k141_30_7, k141_30_9, k141_98_84, k141_100_57, k141_143_80, k141_99_90, k141_143_79, k141_72_12, k141_154_60, k141_170_23, k141_72_74, k141_72_75, k141_72_76, k141_72_73, k141_94_7, k141_115_66, k141_92_14, k141_92_16, k141_30_102, k141_154_9, k141_12_256, k141_169_69, k141_12_218, k141_30_88

Subsystem: Transport